Purine and Pyrimidine Biosynthesis in an organism or community that the file does not name
Subsystem of Eramosum.tcds.top3.gramPosN.cim8.manual (NoraBeier/cAAMsGEMs_of_SIHUMIx), a genome-scale metabolic model of an organism or community that the file does not name. It holds 23 reactions and 21 genes.
The model file names no subsystems; reactions are grouped by the subsystem or pathway that their identifiers have in BiGG, VMH, KEGG or MetaCyc, so a group may be only a fragment of its pathway.

reaction | equation | compartment | EC | gene rule | PMID
Adenylosuccinate synthase | L-Aspartate + GTP + IMP -> N6-(1,2-Dicarboxyethyl)-AMP + GDP + 2 H+ + Phosphate | cytosol | 6.3.4.4 | lcl_CP036346_1_prot_QMW74688_1_1619 | -
Adenylsuccinate lyase | N6-(1,2-Dicarboxyethyl)-AMP <-> AMP + Fumarate | cytosol | 4.3.2.2 | lcl_CP036346_1_prot_QMW74713_1_1648 | -
Adenylosuccinate lyase | (S)-2-[5-Amino-1-(5-phospho-D-ribosyl)imidazole-4-carboxamido]succinate <-> 5-Amino-1-(5-Phospho-D-ribosyl)imidazole-4-carboxamide + Fumarate | cytosol | 4.3.2.2 | lcl_CP036346_1_prot_QMW74713_1_1648 | -
Phosphoribosylaminoimidazolecarboxamide formyltransferase | 10-Formyltetrahydrofolate + 5-Amino-1-(5-Phospho-D-ribosyl)imidazole-4-carboxamide <-> 5-Formamido-1-(5-phospho-D-ribosyl)imidazole-4-carboxamide + 5,6,7,8-Tetrahydrofolate | cytosol | 2.1.2.3 | - | -
IMP cyclohydrolase | H2O + IMP <-> 5-Formamido-1-(5-phospho-D-ribosyl)imidazole-4-carboxamide | cytosol | 2.1.2.3, 3.5.4.10 | lcl_CP036346_1_prot_QMW74716_1_1651 | -
Phosphoribosylglycinamide formyltransferase | 10-Formyltetrahydrofolate + N1-(5-Phospho-D-ribosyl)glycinamide <-> N2-Formyl-N1-(5-phospho-D-ribosyl)glycinamide + H+ + 5,6,7,8-Tetrahydrofolate | cytosol | 2.1.2.2 | lcl_CP036346_1_prot_QMW74717_1_1652 | -
Phosphoribosylformylglycinamidine synthase | ATP + N2-Formyl-N1-(5-phospho-D-ribosyl)glycinamide + L-Glutamine + H2O -> ADP + 2-(Formamido)-N1-(5-phospho-D-ribosyl)acetamidine + L-Glutamate + 2 H+ + Phosphate | cytosol | 6.3.5.3 | lcl_CP036346_1_prot_QMW74714_1_1649 | -
Phosphoribosylaminoimidazole carboxylase | 5-amino-1-(5-phospho-D-ribosyl)imidazole + ATP + Bicarbonate -> 5-phosphoribosyl-5-carboxyaminoimidazole + ADP + H+ + Phosphate | cytosol | 6.3.4.18 | lcl_CP036346_1_prot_QMW75361_1_2310 | -
Phosphoribosylaminoimidazole carboxylase (mutase rxn) | 5-amino-1-(5-phospho-D-ribosyl)imidazole-4-carboxylate <-> 5-phosphoribosyl-5-carboxyaminoimidazole | cytosol | 5.4.99.18 | lcl_CP036346_1_prot_QMW75361_1_2310 | -
Aspartate carbamoyltransferase | L-Aspartate + Carbamoyl phosphate -> N-Carbamoyl-L-aspartate + H+ + Phosphate | cytosol | 2.1.3.2 | lcl_CP036346_1_prot_QMW74195_1_1102 or lcl_CP036346_1_prot_QMW75607_1_2564 | -
Dihydroorotase | (S)-Dihydroorotate + H2O <-> N-Carbamoyl-L-aspartate + H+ | cytosol | 3.5.2.3 | lcl_CP036346_1_prot_QMW74196_1_1103 | -
CTP synthase (glutamine) | ATP + L-Glutamine + H2O + UTP -> ADP + CTP + L-Glutamate + 2 H+ + Phosphate | cytosol | 6.3.4.2 | lcl_CP036346_1_prot_QMW75632_1_2590 | -
Dihydoorotic acid dehydrogenase  irreversible | (S)-Dihydroorotate + O2 -> Hydrogen peroxide + Orotate | cytosol | 1.3.99.11 | lcl_CP036346_1_prot_QMW74197_1_1104 and lcl_CP036346_1_prot_QMW74198_1_1105 | -
Orotate phosphoribosyltransferase | Orotidine 5'-phosphate + Diphosphate <-> Orotate + 5-Phospho-alpha-D-ribose 1-diphosphate | cytosol | 2.4.2.10 | lcl_CP036346_1_prot_QMW74399_1_1316 | -
Glutamine phosphoribosyldiphosphate amidotransferase | L-Glutamine + H2O + 5-Phospho-alpha-D-ribose 1-diphosphate -> L-Glutamate + Diphosphate + 5-Phospho-beta-D-ribosylamine | cytosol | 2.4.2.14 | lcl_CP036346_1_prot_QMW73793_1_678 or lcl_CP036346_1_prot_QMW74595_1_1519 | -
Phosphoribosylglycinamide synthase | ATP + Glycine + 5-Phospho-beta-D-ribosylamine <-> ADP + N1-(5-Phospho-D-ribosyl)glycinamide + H+ + Phosphate | cytosol | 6.3.4.13 | lcl_CP036346_1_prot_QMW74715_1_1650 | -
GAR transformylase-T | ATP + Formate + N1-(5-Phospho-D-ribosyl)glycinamide -> ADP + N2-Formyl-N1-(5-phospho-D-ribosyl)glycinamide + H+ + Phosphate | cytosol | 2.1.2.- | lcl_CP036346_1_prot_QMW74717_1_1652 | -
IMP dehydrogenase | H2O + IMP + NAD+ -> H+ + NADH + Xanthosine 5'-phosphate | cytosol | 1.1.1.205 | lcl_CP036346_1_prot_QMW74151_1_1057 | -
GMP synthase | ATP + Ammonium + Xanthosine 5'-phosphate -> AMP + GMP + 2 H+ + Diphosphate | cytosol | 6.3.5.2 | lcl_CP036346_1_prot_QMW74687_1_1618 | -
Guanylate kinase  GMPdATP | DATP + GMP <-> DADP + GDP | cytosol | 2.7.4.8 | lcl_CP036346_1_prot_QMW73878_1_767 | -
GMP synthase | ATP + L-Glutamine + H2O + Xanthosine 5'-phosphate -> AMP + L-Glutamate + GMP + 2 H+ + Diphosphate | cytosol | 6.3.5.2 | lcl_CP036346_1_prot_QMW74687_1_1618 | -
Orotidine-5'-phosphate decarboxylase | H+ + Orotidine 5'-phosphate -> CO2 + UMP | cytosol | 4.1.1.23 | lcl_CP036346_1_prot_QMW74398_1_1315 | -
Phosphoribosylaminoimidazolesuccinocarboxamide synthase | 5-amino-1-(5-phospho-D-ribosyl)imidazole-4-carboxylate + L-Aspartate + ATP -> (S)-2-[5-Amino-1-(5-phospho-D-ribosyl)imidazole-4-carboxamido]succinate + ADP + H+ + Phosphate | cytosol | 6.3.2.6 | lcl_CP036346_1_prot_QMW74719_1_1654 | -